bin1 (pavan-kumar-s/community_modelling): nitrate reduction VII (denitrification)
Organism: an organism or community that the file does not name
5 reactions and 11 genes.

reaction | equation | compartment | EC | gene rule | PMID
rxn00567_c0: nitric-oxide:ferricytochrome-c oxidoreductase | 2 H+ [cytosol] + Cytochrome c2+ [cytosol] + Nitrite [extracellular space] => Cytochrome c3+ [cytosol] + H2O [extracellular space] + NO [extracellular space] | several | 1.7.2.1, 1.9.3.2 | NODE_3_509936_511072 | -
rxn12498_c0: NarA | Nitrate + Ubiquinol-8 => H2O + Nitrite + Ubiquinone-8 | cytosol | 1.7.5.1 | (NODE_1_935868_932131 or NODE_22_8313_4573) and (NODE_1_932131_930620 or NODE_22_4573_3044) and (NODE_1_929895_929218 or NODE_22_2334_1657) and (NODE_1_1443313_1445352 or NODE_1_1399224_1401272 or NODE_22_16983_14347 or NODE_7_86820_84784) | -
rxn05889_c0: nitric-oxide:ferricytochrome-c2 oxidoreductase | 2 H+ + Nitrite + Ferrocytochrome c2 => H2O + NO + Ferricytochrome c2 | cytosol | 1.7.2.1, 1.9.3.2 | NODE_3_509936_511072 | -
rxn05890_c0: nitric-oxide:oxidized azurin oxidoreductase | 2 H+ + Nitrite + Reduced azurin => H2O + NO + Oxidized azurin | cytosol | 1.7.2.1, 1.9.3.2 | NODE_3_509936_511072 | -
rxn90093_c0: Nitrite reductase (NO forming) | 2 H+ + Nitrite + Cytochrome c2+ => H2O + Cytochrome c3+ + NO | cytosol | 1.7.2.1, 1.9.3.2 | NODE_3_509936_511072 | -

Genes: NODE_3_509936_511072, NODE_1_935868_932131, NODE_22_8313_4573, NODE_1_932131_930620, NODE_22_4573_3044, NODE_1_929895_929218, NODE_22_2334_1657, NODE_1_1443313_1445352, NODE_1_1399224_1401272, NODE_22_16983_14347, NODE_7_86820_84784